KBase model GCF_000007325.1: Streptomycin biosynthesis
Organism: Fusobacterium nucleatum subsp. nucleatum ATCC 25586
4 reactions and 5 genes.
The model file names no subsystems; reactions are grouped by the subsystem or pathway that their identifiers have in BiGG, VMH, KEGG or MetaCyc, so a group may be only a fragment of its pathway.

- NADP + dTDP-rhamnose <-> NADPH + H+ + dTDP-4-oxo-L-rhamnose in the cytosol. dTDP-6-deoxy-L-mannose:NADP+ 4-oxidoreductase (EC 1.1.1.133), encoded by FN1698 and FN1685.
- dTDP-4-oxo-6-deoxy-D-glucose <-> dTDP-4-oxo-L-rhamnose in the cytosol. dTDP-4-dehydro-6-deoxy-D-glucose 3,5-epimerase (EC 5.1.3.13), encoded by FN1699.
- Glucose-1-phosphate + TTP -> PPi + dTDPglucose in the cytosol. dTTP:alpha-D-glucose-1-phosphate thymidylyltransferase (EC 2.7.7.24), no gene assigned.
- dTDPglucose -> H2O + dTDP-4-oxo-6-deoxy-D-glucose in the cytosol. dTDPglucose 4,6-hydro-lyase (EC 4.2.1.46), encoded by FN1667 and FN1299.